Alanine, aspartate and glutamate metabolism in Clostridium baratii str. Sullivan
Subsystem of 1415775.6 (emmamglass/PATHGENN), a genome-scale metabolic model of Clostridium baratii str. Sullivan. It holds 16 reactions and 32 genes.
The model file names no subsystems; reactions are grouped by the subsystem or pathway that their identifiers have in BiGG, VMH, KEGG or MetaCyc, so a group may be only a fragment of its pathway.
The model names genes by KEGG entries, such as cbv:U729_322. These are probably homologs, not this organism's own genes.

reaction | equation | compartment | EC | gene rule | PMID
(S)-1-Pyrroline-5-Carboxylate:Nadp+ Oxidoreductase | 2 H2O + NADP + 1-Pyrroline-5-carboxylate <=> NADPH + L-Glutamate + H+ | cytosol | 1.5.1.12 | - | -
GOGAT | NADP + 2 L-Glutamate <=> 2-Oxoglutarate + NADPH + L-Glutamine + H+ | cytosol | 1.4.1.13 | cbv:U729_322 or cbv:U729_1470 or phx:KGNDJEFE_01414 or cbv:U729_1193 | -
Glutamate Dehydrogenase 2 | H2O + NADP + L-Glutamate <=> NADPH + NH3 + 2-Oxoglutarate + H+ | cytosol | 1.4.1.3, 1.4.1.4 | cbv:U729_322 or cbv:U729_1470 or phx:KGNDJEFE_01414 or cbv:U729_106 or mbj:KQ51_01037 or cbv:U729_1193 | -
2-oxoglutarate-glutamate aminotransferase | 2-Oxoglutarate + L-Aspartate <=> L-Glutamate + Oxaloacetate | cytosol | 2.6.1.1 | cbv:U729_82 | -
Glucosamine--Fructose-6-Phosphate Aminotransferase (Isomerizing) | L-Glutamine + D-fructose-6-phosphate <=> D-Glucosamine phosphate + L-Glutamate | cytosol | 2.6.1.16 | pfm:Pyrfu_0977 or tle:Tlet_1552 or cbv:U729_1441 | -
GLUDC | L-Glutamate + H+ => GABA + CO2 | cytosol | 4.1.1.15 | cbv:U729_927 or cbv:U729_925 or vni:VIBNI_A2557 | -
Glutamate-Ammonia Ligase | ATP + NH3 + L-Glutamate => ADP + Phosphate + L-Glutamine + H+ | cytosol | 6.3.1.2 | cbv:U729_1177 | -
GLUN | L-Glutamine + H2O => L-Glutamate + NH3 | cytosol | 3.5.1.2, 3.5.1.38, 6.3.5.4 | cbv:U729_931 or cbv:U729_1173 or cbv:U729_1172 or cbv:U729_1993 or haxi:HAALTHF_04080n | -
AS | H2O + ATP + L-Aspartate + L-Glutamine => PPi + AMP + L-Glutamate + 2 H+ + L-Asparagine | cytosol | 6.3.5.4 | cbv:U729_676 or ccro:CMC5_017220 | -
ASNN | L-Asparagine + H2O => NH3 + L-Aspartate | cytosol | 3.5.1.1, 3.5.1.38 | ftn:FTN_0588 or cbv:U729_2853 or lec:LGMK_02530 | -
L-Aspartate ammonia-lyase | L-Aspartate <=> Fumarate + NH3 | cytosol | 3.5.1.38, 4.3.1.1 | cbv:U729_568 or slr:L21SP2_1966 | -
2-(Nomega-L-arginino)succinate arginine-lyase (fumarate-forming) | L-Argininosuccinate <=> L-Arginine + Fumarate | cytosol | 4.3.2.1 | cbv:U729_401 | -
L-Aspartate:ammonia ligase (AMP-forming) | ATP + NH3 + L-Aspartate => PPi + AMP + 2 H+ + L-Asparagine | cytosol | 6.3.1.1, 6.3.5.4 | cbv:U729_2037 | -
ARGSS | ATP + L-Aspartate + Citrulline => PPi + AMP + 2 H+ + L-Argininosuccinate | cytosol | 6.3.4.5 | cbv:U729_400 | -
L-Aspartate 4-Carboxy-Lyase (L-Alanine-Forming) | L-Aspartate + H+ => CO2 + L-Alanine | cytosol | 4.1.1.12 | cbv:U729_1867 | -
Alanine--Glyoxylate Aminotransferase | L-Alanine + Glyoxalate <=> Pyruvate + Glycine | cytosol | 2.6.1.44 | cbv:U729_2097 or ten:LPB136_11445 | -